Organism: Saccharomyces cerevisiae S288C
Source: YMDB

Proteins:
Probable 1-acyl-sn-glycerol-3-phosphate acyltransferase (SLC1, YDL052C, P33333); Glycerol-3-phosphate O-acyltransferase 1 (GPT1, YBL011W, P32784); Glycerol-3-phosphate O-acyltransferase 2 (GPT2, YKR067W, P36148); Lysophospholipid acyltransferase (ALE1, YOR175C, Q08548); CDP-diacylglycerol--glycerol-3-phosphate 3-phosphatidyltransferase (PGS1, YCL004W, P25578); Phosphatidate cytidylyltransferase (CDS1, YBR029C, P38221); Cardiolipin synthase (CRD1, YDL142C, Q07560); Lipase 5 (TGL5, YOR081C, Q12043); Lipase 4 (TGL4, YKR089C, P36165); Phosphatidylglycerophosphatase GEP4, mitochondrial (GEP4, YHR100C, P38812); Taz1p (N1NWI7); Cld1p (N1P9W4); Mitochondrial distribution and morphology protein 35 (MDM35, YKL053C-A, O60200); Mitochondrial distribution and morphology protein 10 (MDM10, YAL010C, P18409); Maintenance of mitochondrial morphology protein 1 (MMM1, YLL006W, P41800); Mitochondrial distribution and morphology protein 34 (MDM34, YGL219C, P53083); Phosphatidate cytidylyltransferase, mitochondrial (TAM41, YGR046W, P53230); Protein UPS1, mitochondrial (UPS1, YLR193C, Q05776); Lysophosphatidic acid:oleoyl-CoA acyltransferase 1 (LOA1, YPR139C, Q06508); Mitochondrial distribution and morphology protein 12 (MDM12, YOL009C, Q92328)

Metabolites:
Coenzyme A; Glycerol 3-phosphate; Pyrophosphate; LPA(16:0/0:0); Cytidine triphosphate; Palmityl-CoA; Dihydroxyacetone phosphate; Cytidine monophosphate; NADPH; NADP; hexadec-2-enoyl-CoA; palmitoyl-CoA; hydron; water; phosphate; PA(16:0/16:1(9Z)); CL(10:0/16:1(9Z)/20:1(11Z)/20:1(11Z)); 1-MLCL(0:0/16:0/16:0/16:0); 2-MLCL(10:0/16:1(9Z)/20:1(11Z)/0:0); CDP-DG(10:0/16:1(9Z)); CDP-DG(20:1(11Z)/20:1(11Z)); PA(10:0/16:1(9Z)); PGP(16:0/16:0); PG(16:0/16:0); Glycerone phosphate

Reactions of these enzymes among the pathway's metabolites:
1. PA(10:0/16:1(9Z)) + Hydrogen Ion + Cytidine triphosphate => Pyrophosphate + CDP-DG(10:0/16:1(9Z)); enzyme: Phosphatidate cytidylyltransferase (CDS1), Phosphatidate cytidylyltransferase, mitochondrial (TAM41)
2. CDP-DG(10:0/16:1(9Z)) + Glycerol 3-phosphate => PGP(16:0/16:0) + Hydrogen Ion + Cytidine monophosphate; enzyme: CDP-diacylglycerol--glycerol-3-phosphate 3-phosphatidyltransferase (PGS1)
3. PGP(16:0/16:0) + water => phosphate + PG(16:0/16:0); enzyme: Phosphatidylglycerophosphatase GEP4, mitochondrial (GEP4)
4. PG(16:0/16:0) + CDP-DG(20:1(11Z)/20:1(11Z)) => Cytidine monophosphate + Hydrogen Ion + CL(10:0/16:1(9Z)/20:1(11Z)/20:1(11Z)); enzyme: Cardiolipin synthase (CRD1)
5. CL(10:0/16:1(9Z)/20:1(11Z)/20:1(11Z)) => 1-MLCL(0:0/16:0/16:0/16:0); enzyme: Cld1p (N1P9W4)
6. 2-MLCL(10:0/16:1(9Z)/20:1(11Z)/0:0) => CL(10:0/16:1(9Z)/20:1(11Z)/20:1(11Z)); enzyme: Taz1p (N1NWI7)

Pathway: Cardiolipin Biosynthesis CL(10:0/16:1(9Z)/20:1(11Z)/20:1(11Z)) (PW005573)